Pathway: Carbon fixation in photosynthetic organisms - Acetobacter pasteurianus IFO 3283-32
KEGG pathway apz00710
Organism: Acetobacter pasteurianus IFO 3283-32 (Prokaryotes > Bacteria > Alphaproteobacteria > Acetobacter)
The steps and any description are KEGG's general ones. This genome's genes are matched to them by orthology.
Class: Metabolism > Energy metabolism

CAM (Crassulacean acid metabolism), light (module M00169, complete in this genome)
Step 1: (S)-Malate <=> Pyruvate + CO2. (S)-Malate + NADP+ <=> Pyruvate + CO2 + NADPH + H+ (R00216, EC 1.1.1.40). Catalysed by malate dehydrogenase (oxaloacetate-decarboxylating)(NADP+): APA32_01110.
Step 2: Pyruvate => Phosphoenolpyruvate. ATP + Pyruvate + Orthophosphate <=> AMP + Phosphoenolpyruvate + Diphosphate (R00206, EC 2.7.9.1). Catalysed by pyruvate, orthophosphate dikinase: APA32_19100.

Reductive pentose phosphate cycle (Calvin cycle) (module M00165, partly present)
Step 1: CO2 + D-Ribulose 1,5-bisphosphate => 3-Phospho-D-glycerate. Reaction R00024. No gene is listed for this step.
Step 2: 3-Phospho-D-glycerate => 3-Phospho-D-glyceroyl phosphate. ATP + 3-Phospho-D-glycerate <=> ADP + 3-Phospho-D-glyceroyl phosphate (R01512, EC 2.7.2.3). Catalysed by phosphoglycerate kinase: APA32_00370.
Step 3: 3-Phospho-D-glyceroyl phosphate => D-Glyceraldehyde 3-phosphate. D-Glyceraldehyde 3-phosphate + Orthophosphate + NAD+ <=> 3-Phospho-D-glyceroyl phosphate + NADH + H+ (R01061, EC 1.2.1.12). Catalysed by glyceraldehyde 3-phosphate dehydrogenase (phosphorylating): APA32_00380.
Step 4: D-Glyceraldehyde 3-phosphate <=> Glycerone phosphate (R01015, EC 5.3.1.1). Catalysed by triosephosphate isomerase (TIM): APA32_12250.
Step 5: D-Glyceraldehyde 3-phosphate + Glycerone phosphate => D-Fructose 1,6-bisphosphate. D-Fructose 1,6-bisphosphate <=> Glycerone phosphate + D-Glyceraldehyde 3-phosphate (R01068, EC 4.1.2.13). Catalysed by fructose-bisphosphate aldolase, class I: APA32_02600.
Step 6: D-Fructose 1,6-bisphosphate => D-Fructose 6-phosphate. D-Fructose 1,6-bisphosphate + H2O <=> D-Fructose 6-phosphate + Orthophosphate (R00762, EC 3.1.3.11). Catalysed by fructose-1,6-bisphosphatase II / sedoheptulose-1,7-bisphosphatase: APA32_21350.
Step 7: D-Fructose 6-phosphate + D-Glyceraldehyde 3-phosphate <=> D-Erythrose 4-phosphate + D-Xylulose 5-phosphate (R01067, EC 2.2.1.1). Catalysed by transketolase: APA32_00390, APA32_23110.
Step 8: D-Erythrose 4-phosphate + Glycerone phosphate => Sedoheptulose 1,7-bisphosphate. Sedoheptulose 1,7-bisphosphate <=> Glycerone phosphate + D-Erythrose 4-phosphate (R01829, EC 4.1.2.13). Catalysed by fructose-bisphosphate aldolase, class I: APA32_02600.
Step 9: From the product of step 7: D-Erythrose 4-phosphate + D-Fructose 6-phosphate => Sedoheptulose 7-phosphate + D-Glyceraldehyde 3-phosphate. Sedoheptulose 7-phosphate + D-Glyceraldehyde 3-phosphate <=> D-Erythrose 4-phosphate + D-Fructose 6-phosphate (R08575, EC 2.2.1.2). Catalysed by transaldolase / glucose-6-phosphate isomerase: APA32_23120.
Step 10: From the product of step 8: Sedoheptulose 1,7-bisphosphate => Sedoheptulose 7-phosphate. Sedoheptulose 1,7-bisphosphate + H2O <=> Sedoheptulose 7-phosphate + Orthophosphate (R01845, EC 3.1.3.11, 3.1.3.37). Catalysed by fructose-1,6-bisphosphatase II / sedoheptulose-1,7-bisphosphatase: APA32_21350.
Step 11: Sedoheptulose 7-phosphate + D-Glyceraldehyde 3-phosphate <=> D-Ribose 5-phosphate + D-Xylulose 5-phosphate (R01641, EC 2.2.1.1). Catalysed by transketolase: APA32_00390, APA32_23110.
Step 12: D-Ribose 5-phosphate <=> D-Ribulose 5-phosphate (R01056, EC 5.3.1.6). Catalysed by ribose 5-phosphate isomerase A: APA32_23160.
Step 13: From the product of step 11: D-Xylulose 5-phosphate => D-Ribulose 5-phosphate. D-Ribulose 5-phosphate <=> D-Xylulose 5-phosphate (R01529, EC 5.1.3.1). Catalysed by ribulose-phosphate 3-epimerase: APA32_08750.
Step 14: D-Ribulose 5-phosphate => D-Ribulose 1,5-bisphosphate. Reaction R01523. No gene is listed for this step.

Further reactions
- Phosphoenolpyruvate => Oxaloacetate. Orthophosphate + Oxaloacetate <=> H2O + Phosphoenolpyruvate + CO2 (R00345, EC 4.1.1.31). Catalysed by phosphoenolpyruvate carboxylase: APA32_16650.

Compounds on the reference map, across all species
H2O; CO2; Pyruvate; Oxaloacetate; L-Alanine; L-Aspartate; Phosphoenolpyruvate; D-Fructose 6-phosphate; Glycerone phosphate; D-Ribose 5-phosphate; D-Glyceraldehyde 3-phosphate; (S)-Malate; 3-Phospho-D-glycerate; D-Ribulose 5-phosphate; D-Xylulose 5-phosphate; 3-Phospho-D-glyceroyl phosphate; D-Erythrose 4-phosphate; D-Fructose 1,6-bisphosphate; Sedoheptulose 1,7-bisphosphate; D-Ribulose 1,5-bisphosphate; Sedoheptulose 7-phosphate

Modules complete in this genome
- CAM (Crassulacean acid metabolism), light (M00169)

Related pathways
- Glycolysis / Gluconeogenesis; Phenylalanine, tyrosine and tryptophan biosynthesis; Glyoxylate and dicarboxylate metabolism; Other carbon fixation pathways
